One subsystem of Genome-scale model of Yarrowia lipolytica W29 (yhong075-sketch/iyali26_gem), a genome-scale metabolic model of Yarrowia lipolytica: 40 reactions.

1. ceramide-2' (sphinganine:n-C24:0OH) transport
   ceramide-2'-(C24) [endoplasmic reticulum] ⇌ ceramide-2'-(C24) [Golgi apparatus]

2. ceramide-2' (sphinganine:n-C26:0OH) transport
   ceramide-2'-(C26) [endoplasmic reticulum] ⇌ ceramide-2'-(C26) [Golgi apparatus]

3. ceramide-3 (Phytosphingosine:n-C24:0OH) transport
   ceramide-3-(C24) [endoplasmic reticulum] ⇌ ceramide-3-(C24) [Golgi apparatus]

4. ceramide-3 (Phytosphingosine:n-C26:0OH) transport
   ceramide-3-(C26) [endoplasmic reticulum] ⇌ ceramide-3-(C26) [Golgi apparatus]

5. ceramide transport
   ceramide-1-(C24) [Golgi apparatus] ⇌ ceramide-1-(C24) [endoplasmic reticulum]
   MetaNetX MNXR137412

6. ceramide transport
   ceramide-2-(C24) [Golgi apparatus] ⇌ ceramide-2-(C24) [endoplasmic reticulum]
   MetaNetX MNXR137414

7. ceramide transport
   ceramide-4-(C24) [Golgi apparatus] ⇌ ceramide-4-(C24) [endoplasmic reticulum]

8. ceramide transport
   ceramide-1-(C26) [Golgi apparatus] ⇌ ceramide-1-(C26) [endoplasmic reticulum]
   MetaNetX MNXR137413

9. ceramide transport
   ceramide-2-(C26) [Golgi apparatus] ⇌ ceramide-2-(C26) [endoplasmic reticulum]
   MetaNetX MNXR137415

10. ceramide transport
   ceramide-4-(C26) [Golgi apparatus] ⇌ ceramide-4-(C26) [endoplasmic reticulum]

11. IPC transport
   inositol-P-ceramide A (C24) [Golgi apparatus] ⇌ inositol-P-ceramide A (C24) [endoplasmic reticulum]

12. IPC transport
   inositol-P-ceramide B (C24) [Golgi apparatus] ⇌ inositol-P-ceramide B (C24) [endoplasmic reticulum]

13. IPC transport
   inositol-P-ceramide B' (C24) [Golgi apparatus] ⇌ inositol-P-ceramide B' (C24) [endoplasmic reticulum]

14. IPC transport
   inositol-P-ceramide C (C24) [Golgi apparatus] ⇌ inositol-P-ceramide C (C24) [endoplasmic reticulum]

15. IPC transport
   inositol-P-ceramide D (C24) [Golgi apparatus] ⇌ inositol-P-ceramide D (C24) [endoplasmic reticulum]

16. IPC transport
   inositol-P-ceramide A (C26) [Golgi apparatus] ⇌ inositol-P-ceramide A (C26) [endoplasmic reticulum]

17. IPC transport
   inositol-P-ceramide B (C26) [Golgi apparatus] ⇌ inositol-P-ceramide B (C26) [endoplasmic reticulum]

18. IPC transport
   inositol-P-ceramide B' (C26) [Golgi apparatus] ⇌ inositol-P-ceramide B' (C26) [endoplasmic reticulum]

19. IPC transport
   inositol-P-ceramide C (C26) [Golgi apparatus] ⇌ inositol-P-ceramide C (C26) [endoplasmic reticulum]

20. IPC transport
   inositol-P-ceramide D (C26) [Golgi apparatus] ⇌ inositol-P-ceramide D (C26) [endoplasmic reticulum]

21. M(IP)2C transport
   inositol phosphomannosylinositol phosphoceramide A (C24) [Golgi apparatus] ⇌ inositol phosphomannosylinositol phosphoceramide A (C24) [endoplasmic reticulum]

22. M(IP)2C transport
   inositol phosphomannosylinositol phosphoceramide B (C24) [Golgi apparatus] ⇌ inositol phosphomannosylinositol phosphoceramide B (C24) [endoplasmic reticulum]

23. M(IP)2C transport
   inositol phosphomannosylinositol phosphoceramide B' (C24) [Golgi apparatus] ⇌ inositol phosphomannosylinositol phosphoceramide B' (C24) [endoplasmic reticulum]

24. M(IP)2C transport
   inositol phosphomannosylinositol phosphoceramide C (C24) [Golgi apparatus] ⇌ inositol phosphomannosylinositol phosphoceramide C (C24) [endoplasmic reticulum]

25. M(IP)2C transport
   inositol phosphomannosylinositol phosphoceramide D (C24) [Golgi apparatus] ⇌ inositol phosphomannosylinositol phosphoceramide D (C24) [endoplasmic reticulum]

26. M(IP)2C transport
   inositol phosphomannosylinositol phosphoceramide A (C26) [Golgi apparatus] ⇌ inositol phosphomannosylinositol phosphoceramide A (C26) [endoplasmic reticulum]

27. M(IP)2C transport
   inositol phosphomannosylinositol phosphoceramide B (C26) [Golgi apparatus] ⇌ inositol phosphomannosylinositol phosphoceramide B (C26) [endoplasmic reticulum]

28. M(IP)2C transport
   inositol phosphomannosylinositol phosphoceramide B' (C26) [Golgi apparatus] ⇌ inositol phosphomannosylinositol phosphoceramide B' (C26) [endoplasmic reticulum]

29. M(IP)2C transport
   inositol phosphomannosylinositol phosphoceramide C (C26) [Golgi apparatus] ⇌ inositol phosphomannosylinositol phosphoceramide C (C26) [endoplasmic reticulum]

30. M(IP)2C transport
   inositol phosphomannosylinositol phosphoceramide D (C26) [Golgi apparatus] ⇌ inositol phosphomannosylinositol phosphoceramide D (C26) [endoplasmic reticulum]

31. MIPC transport
   mannosylinositol phosphorylceramide A (C24) [Golgi apparatus] ⇌ mannosylinositol phosphorylceramide A (C24) [endoplasmic reticulum]

32. MIPC transport
   mannosylinositol phosphorylceramide B (C24) [Golgi apparatus] ⇌ mannosylinositol phosphorylceramide B (C24) [endoplasmic reticulum]

33. MIPC transport
   mannosylinositol phosphorylceramide B' (C24) [Golgi apparatus] ⇌ mannosylinositol phosphorylceramide B' (C24) [endoplasmic reticulum]

34. MIPC transport
   mannosylinositol phosphorylceramide C (C24) [Golgi apparatus] ⇌ mannosylinositol phosphorylceramide C (C24) [endoplasmic reticulum]

35. MIPC transport
   mannosylinositol phosphorylceramide D (C24) [Golgi apparatus] ⇌ mannosylinositol phosphorylceramide D (C24) [endoplasmic reticulum]

36. MIPC transport
   mannosylinositol phosphorylceramide A (C26) [Golgi apparatus] ⇌ mannosylinositol phosphorylceramide A (C26) [endoplasmic reticulum]

37. MIPC transport
   mannosylinositol phosphorylceramide B (C26) [Golgi apparatus] ⇌ mannosylinositol phosphorylceramide B (C26) [endoplasmic reticulum]

38. MIPC transport
   mannosylinositol phosphorylceramide B' (C26) [Golgi apparatus] ⇌ mannosylinositol phosphorylceramide B' (C26) [endoplasmic reticulum]

39. MIPC transport
   mannosylinositol phosphorylceramide C (C26) [Golgi apparatus] ⇌ mannosylinositol phosphorylceramide C (C26) [endoplasmic reticulum]

40. MIPC transport
   mannosylinositol phosphorylceramide D (C26) [Golgi apparatus] ⇌ mannosylinositol phosphorylceramide D (C26) [endoplasmic reticulum]

Subsystem: Transport, ER to Golgi